# Metabolic pathways - Pseudomonas taetrolens (part 1 of 10)
KEGG pathway ptae01100
Organism: Pseudomonas taetrolens (Prokaryotes > Bacteria > other Gammaproteobacteria > Pseudomonas)
Derived from the reference map by orthology, which does not show that the pathway is active here.
Class: Pathway map

Fatty acid biosynthesis, elongation (module M00083, complete in this genome):
(1) Acetyl-[acyl-carrier protein] + Malonyl-[acyl-carrier protein] <=> Acetoacetyl-[acp]. Acetyl-[acyl-carrier protein] + Malonyl-[acyl-carrier protein] <=> Acetoacetyl-[acp] + CO2 + Acyl-carrier protein (R04355, EC 2.3.1.179, 2.3.1.41). Catalysed by 3-oxoacyl-[acyl-carrier-protein] synthase I: fabB (NCTC10697_03077), fabF_3 (NCTC10697_04159); 3-oxoacyl-[acyl-carrier-protein] synthase II: fabF_1 (NCTC10697_01241), fabF_2 (NCTC10697_02319), fabF_4 (NCTC10697_04162).
(2) Acetoacetyl-[acp] <=> (3R)-3-Hydroxybutanoyl-[acyl-carrier protein]. (3R)-3-Hydroxybutanoyl-[acyl-carrier protein] + NADP+ <=> Acetoacetyl-[acp] + NADPH + H+ (R04533, EC 1.1.1.100). Catalysed by 3-oxoacyl-[acyl-carrier protein] reductase: fabG_1 (NCTC10697_01082), fabG_2 (NCTC10697_01239), fabG_6 (NCTC10697_02083), fabG_8 (NCTC10697_02465), fabG_10 (NCTC10697_02753), fabG_14 (NCTC10697_03946), fabG_15 (NCTC10697_04161).
(3) (3R)-3-Hydroxybutanoyl-[acyl-carrier protein] <=> But-2-enoyl-[acyl-carrier protein]. (3R)-3-Hydroxybutanoyl-[acyl-carrier protein] <=> But-2-enoyl-[acyl-carrier protein] + H2O (R04428, EC 4.2.1.59). Catalysed by 3-hydroxyacyl-[acyl-carrier protein] dehydratase / trans-2-decenoyl-[acyl-carrier protein] isomerase: fabA (NCTC10697_03076); 3-hydroxyacyl-[acyl-carrier-protein] dehydratase: fabZ (NCTC10697_03446).
(4) But-2-enoyl-[acyl-carrier protein] <=> Butyryl-[acp]. Butyryl-[acp] + NAD+ <=> But-2-enoyl-[acyl-carrier protein] + NADH + H+ (R04429, EC 1.3.1.9). Catalysed by enoyl-[acyl-carrier protein] reductase I: fabI (NCTC10697_03170). Alternatively: Butyryl-[acp] + NADP+ <=> But-2-enoyl-[acyl-carrier protein] + NADPH + H+ (R04430, EC 1.3.1.10). Catalysed by enoyl-[acyl-carrier protein] reductase I: fabI.
(5) Butyryl-[acp] + Malonyl-[acyl-carrier protein] <=> 3-Oxohexanoyl-[acp]. Butyryl-[acp] + Malonyl-[acyl-carrier protein] <=> 3-Oxohexanoyl-[acp] + CO2 + Acyl-carrier protein (R04952, EC 2.3.1.179, 2.3.1.41). Catalysed by 3-oxoacyl-[acyl-carrier-protein] synthase I: fabB, fabF_3; 3-oxoacyl-[acyl-carrier-protein] synthase II: fabF_1, fabF_2, fabF_4.
(6) 3-Oxohexanoyl-[acp] <=> (3R)-3-Hydroxyhexanoyl-[acyl-carrier protein]. (3R)-3-Hydroxyhexanoyl-[acyl-carrier protein] + NADP+ <=> 3-Oxohexanoyl-[acp] + NADPH + H+ (R04953, EC 1.1.1.100). Catalysed by 3-oxoacyl-[acyl-carrier protein] reductase: fabG_1, fabG_2, fabG_6, fabG_8, fabG_10, fabG_14, fabG_15.
(7) (3R)-3-Hydroxyhexanoyl-[acyl-carrier protein] <=> trans-Hex-2-enoyl-[acp]. (3R)-3-Hydroxyhexanoyl-[acyl-carrier protein] <=> trans-Hex-2-enoyl-[acp] + H2O (R04954, EC 4.2.1.59). Catalysed by 3-hydroxyacyl-[acyl-carrier protein] dehydratase / trans-2-decenoyl-[acyl-carrier protein] isomerase: fabA; 3-hydroxyacyl-[acyl-carrier-protein] dehydratase: fabZ.
(8) trans-Hex-2-enoyl-[acp] <=> Hexanoyl-[acp]. Hexanoyl-[acp] + NAD+ <=> trans-Hex-2-enoyl-[acp] + NADH + H+ (R04955, EC 1.3.1.9). Catalysed by enoyl-[acyl-carrier protein] reductase I: fabI. Alternatively: Hexanoyl-[acp] + NADP+ <=> trans-Hex-2-enoyl-[acp] + NADPH + H+ (R04956, EC 1.3.1.10). Catalysed by enoyl-[acyl-carrier protein] reductase I: fabI.
(9) Hexanoyl-[acp] + Malonyl-[acyl-carrier protein] <=> 3-Oxooctanoyl-[acp]. Hexanoyl-[acp] + Malonyl-[acyl-carrier protein] <=> 3-Oxooctanoyl-[acp] + CO2 + Acyl-carrier protein (R04957, EC 2.3.1.179, 2.3.1.41). Catalysed by 3-oxoacyl-[acyl-carrier-protein] synthase I: fabB, fabF_3; 3-oxoacyl-[acyl-carrier-protein] synthase II: fabF_1, fabF_2, fabF_4.
(10) 3-Oxooctanoyl-[acp] <=> (3R)-3-Hydroxyoctanoyl-[acyl-carrier protein]. (3R)-3-Hydroxyoctanoyl-[acyl-carrier protein] + NADP+ <=> 3-Oxooctanoyl-[acp] + NADPH + H+ (R04536, EC 1.1.1.100). Catalysed by 3-oxoacyl-[acyl-carrier protein] reductase: fabG_1, fabG_2, fabG_6, fabG_8, fabG_10, fabG_14, fabG_15.
(11) (3R)-3-Hydroxyoctanoyl-[acyl-carrier protein] <=> trans-Oct-2-enoyl-[acp]. (3R)-3-Hydroxyoctanoyl-[acyl-carrier protein] <=> trans-Oct-2-enoyl-[acp] + H2O (R04537, EC 4.2.1.59). Catalysed by 3-hydroxyacyl-[acyl-carrier protein] dehydratase / trans-2-decenoyl-[acyl-carrier protein] isomerase: fabA; 3-hydroxyacyl-[acyl-carrier-protein] dehydratase: fabZ.
(12) trans-Oct-2-enoyl-[acp] <=> Octanoyl-[acp]. Octanoyl-[acp] + NAD+ <=> trans-Oct-2-enoyl-[acp] + NADH + H+ (R04958, EC 1.3.1.9). Catalysed by enoyl-[acyl-carrier protein] reductase I: fabI. Alternatively: Octanoyl-[acp] + NADP+ <=> trans-Oct-2-enoyl-[acp] + NADPH + H+ (R04959, EC 1.3.1.10). Catalysed by enoyl-[acyl-carrier protein] reductase I: fabI.
(13) Octanoyl-[acp] + Malonyl-[acyl-carrier protein] <=> 3-Oxodecanoyl-[acp]. Octanoyl-[acp] + Malonyl-[acyl-carrier protein] <=> 3-Oxodecanoyl-[acp] + CO2 + Acyl-carrier protein (R04960, EC 2.3.1.179, 2.3.1.41). Catalysed by 3-oxoacyl-[acyl-carrier-protein] synthase I: fabB, fabF_3; 3-oxoacyl-[acyl-carrier-protein] synthase II: fabF_1, fabF_2, fabF_4.
(14) 3-Oxodecanoyl-[acp] <=> (3R)-3-Hydroxydecanoyl-[acyl-carrier protein]. (3R)-3-Hydroxydecanoyl-[acyl-carrier protein] + NADP+ <=> 3-Oxodecanoyl-[acp] + NADPH (R04534, EC 1.1.1.100). Catalysed by 3-oxoacyl-[acyl-carrier protein] reductase: fabG_1, fabG_2, fabG_6, fabG_8, fabG_10, fabG_14, fabG_15.
(15) (3R)-3-Hydroxydecanoyl-[acyl-carrier protein] <=> trans-Dec-2-enoyl-[acp]. (3R)-3-Hydroxydecanoyl-[acyl-carrier protein] <=> trans-Dec-2-enoyl-[acp] + H2O (R04535, EC 4.2.1.59). Catalysed by 3-hydroxyacyl-[acyl-carrier protein] dehydratase / trans-2-decenoyl-[acyl-carrier protein] isomerase: fabA; 3-hydroxyacyl-[acyl-carrier-protein] dehydratase: fabZ.
(16) trans-Dec-2-enoyl-[acp] <=> Decanoyl-[acp]. Decanoyl-[acp] + NAD+ <=> trans-Dec-2-enoyl-[acp] + NADH + H+ (R04961, EC 1.3.1.9). Catalysed by enoyl-[acyl-carrier protein] reductase I: fabI. Alternatively: Decanoyl-[acp] + NADP+ <=> trans-Dec-2-enoyl-[acp] + NADPH + H+ (R04962, EC 1.3.1.10). Catalysed by enoyl-[acyl-carrier protein] reductase I: fabI.
(17) Decanoyl-[acp] + Malonyl-[acyl-carrier protein] <=> 3-Oxododecanoyl-[acp]. Decanoyl-[acp] + Malonyl-[acyl-carrier protein] <=> 3-Oxododecanoyl-[acp] + CO2 + Acyl-carrier protein (R04963, EC 2.3.1.179, 2.3.1.41). Catalysed by 3-oxoacyl-[acyl-carrier-protein] synthase I: fabB, fabF_3; 3-oxoacyl-[acyl-carrier-protein] synthase II: fabF_1, fabF_2, fabF_4.
(18) 3-Oxododecanoyl-[acp] <=> (3R)-3-Hydroxydodecanoyl-[acyl-carrier protein]. (3R)-3-Hydroxydodecanoyl-[acyl-carrier protein] + NADP+ <=> 3-Oxododecanoyl-[acp] + NADPH + H+ (R04964, EC 1.1.1.100). Catalysed by 3-oxoacyl-[acyl-carrier protein] reductase: fabG_1, fabG_2, fabG_6, fabG_8, fabG_10, fabG_14, fabG_15.
(19) (3R)-3-Hydroxydodecanoyl-[acyl-carrier protein] <=> trans-Dodec-2-enoyl-[acp]. (3R)-3-Hydroxydodecanoyl-[acyl-carrier protein] <=> trans-Dodec-2-enoyl-[acp] + H2O (R04965, EC 4.2.1.59). Catalysed by 3-hydroxyacyl-[acyl-carrier protein] dehydratase / trans-2-decenoyl-[acyl-carrier protein] isomerase: fabA; 3-hydroxyacyl-[acyl-carrier-protein] dehydratase: fabZ.
(20) trans-Dodec-2-enoyl-[acp] <=> Dodecanoyl-[acyl-carrier protein]. Dodecanoyl-[acyl-carrier protein] + NAD+ <=> trans-Dodec-2-enoyl-[acp] + NADH + H+ (R04724, EC 1.3.1.9). Catalysed by enoyl-[acyl-carrier protein] reductase I: fabI. Alternatively: Dodecanoyl-[acyl-carrier protein] + NADP+ <=> trans-Dodec-2-enoyl-[acp] + NADPH + H+ (R04725, EC 1.3.1.10). Catalysed by enoyl-[acyl-carrier protein] reductase I: fabI.
(21) Dodecanoyl-[acyl-carrier protein] + Malonyl-[acyl-carrier protein] <=> 3-Oxotetradecanoyl-[acp]. Dodecanoyl-[acyl-carrier protein] + Malonyl-[acyl-carrier protein] <=> 3-Oxotetradecanoyl-[acp] + CO2 + Acyl-carrier protein (R04726, EC 2.3.1.179, 2.3.1.41). Catalysed by 3-oxoacyl-[acyl-carrier-protein] synthase I: fabB, fabF_3; 3-oxoacyl-[acyl-carrier-protein] synthase II: fabF_1, fabF_2, fabF_4.
(22) 3-Oxotetradecanoyl-[acp] <=> (3R)-3-Hydroxytetradecanoyl-[acyl-carrier protein]. (3R)-3-Hydroxytetradecanoyl-[acyl-carrier protein] + NADP+ <=> 3-Oxotetradecanoyl-[acp] + NADPH + H+ (R04566, EC 1.1.1.100). Catalysed by 3-oxoacyl-[acyl-carrier protein] reductase: fabG_1, fabG_2, fabG_6, fabG_8, fabG_10, fabG_14, fabG_15.
(23) (3R)-3-Hydroxytetradecanoyl-[acyl-carrier protein] <=> trans-Tetradec-2-enoyl-[acp]. (3R)-3-Hydroxytetradecanoyl-[acyl-carrier protein] <=> trans-Tetradec-2-enoyl-[acp] + H2O (R04568, EC 4.2.1.59). Catalysed by 3-hydroxyacyl-[acyl-carrier protein] dehydratase / trans-2-decenoyl-[acyl-carrier protein] isomerase: fabA; 3-hydroxyacyl-[acyl-carrier-protein] dehydratase: fabZ.
(24) trans-Tetradec-2-enoyl-[acp] <=> Tetradecanoyl-[acp]. Tetradecanoyl-[acp] + NAD+ <=> trans-Tetradec-2-enoyl-[acp] + NADH + H+ (R04966, EC 1.3.1.9). Catalysed by enoyl-[acyl-carrier protein] reductase I: fabI. Alternatively: Tetradecanoyl-[acp] + NADP+ <=> trans-Tetradec-2-enoyl-[acp] + NADPH + H+ (R04967, EC 1.3.1.10). Catalysed by enoyl-[acyl-carrier protein] reductase I: fabI.
(25) Tetradecanoyl-[acp] + Malonyl-[acyl-carrier protein] <=> 3-Oxohexadecanoyl-[acp]. Tetradecanoyl-[acp] + Malonyl-[acyl-carrier protein] <=> 3-Oxohexadecanoyl-[acp] + CO2 + Acyl-carrier protein (R04968, EC 2.3.1.179, 2.3.1.41). Catalysed by 3-oxoacyl-[acyl-carrier-protein] synthase I: fabB, fabF_3; 3-oxoacyl-[acyl-carrier-protein] synthase II: fabF_1, fabF_2, fabF_4.
(26) 3-Oxohexadecanoyl-[acp] <=> (3R)-3-Hydroxypalmitoyl-[acyl-carrier protein]. (3R)-3-Hydroxypalmitoyl-[acyl-carrier protein] + NADP+ <=> 3-Oxohexadecanoyl-[acp] + NADPH + H+ (R04543, EC 1.1.1.100). Catalysed by 3-oxoacyl-[acyl-carrier protein] reductase: fabG_1, fabG_2, fabG_6, fabG_8, fabG_10, fabG_14, fabG_15.
(27) (3R)-3-Hydroxypalmitoyl-[acyl-carrier protein] <=> trans-Hexadec-2-enoyl-[acp]. (3R)-3-Hydroxypalmitoyl-[acyl-carrier protein] <=> trans-Hexadec-2-enoyl-[acp] + H2O (R04544, EC 4.2.1.59). Catalysed by 3-hydroxyacyl-[acyl-carrier protein] dehydratase / trans-2-decenoyl-[acyl-carrier protein] isomerase: fabA; 3-hydroxyacyl-[acyl-carrier-protein] dehydratase: fabZ.
(28) trans-Hexadec-2-enoyl-[acp] <=> Hexadecanoyl-[acp]. Hexadecanoyl-[acp] + NAD+ <=> trans-Hexadec-2-enoyl-[acp] + NADH + H+ (R04969, EC 1.3.1.9). Catalysed by enoyl-[acyl-carrier protein] reductase I: fabI. Alternatively: Hexadecanoyl-[acp] + NADP+ <=> trans-Hexadec-2-enoyl-[acp] + NADPH + H+ (R04970, EC 1.3.1.10). Catalysed by enoyl-[acyl-carrier protein] reductase I: fabI.

beta-Oxidation (module M00087, complete in this genome):
(1) Palmitoyl-CoA <=> trans-Hexadec-2-enoyl-CoA. Palmitoyl-CoA + FAD <=> trans-Hexadec-2-enoyl-CoA + FADH2 (R01279, EC 1.3.8.7, 1.3.99.-). Catalysed by acyl-CoA dehydrogenase: NCTC10697_01933, NCTC10697_02328, bbsG (NCTC10697_03132); acyl-CoA dehydrogenase: fadE (NCTC10697_01217).
(2) trans-Hexadec-2-enoyl-CoA <=> (S)-3-Hydroxyhexadecanoyl-CoA. (S)-3-Hydroxyhexadecanoyl-CoA <=> trans-Hexadec-2-enoyl-CoA + H2O (R04738, EC 4.2.1.17). Catalysed by enoyl-CoA hydratase: echA8_1 (NCTC10697_01871), echA8_3 (NCTC10697_02068); 3-hydroxyacyl-CoA dehydrogenase / enoyl-CoA hydratase / 3-hydroxybutyryl-CoA epimerase / enoyl-CoA isomerase: fadB (NCTC10697_01330).
(3) (S)-3-Hydroxyhexadecanoyl-CoA <=> 3-Oxopalmitoyl-CoA. (S)-3-Hydroxyhexadecanoyl-CoA + NAD+ <=> 3-Oxopalmitoyl-CoA + NADH + H+ (R04737, EC 1.1.1.35). Catalysed by 3-hydroxyacyl-CoA dehydrogenase / enoyl-CoA hydratase / 3-hydroxybutyryl-CoA epimerase / enoyl-CoA isomerase: fadB.
(4) 3-Oxopalmitoyl-CoA <=> Tetradecanoyl-CoA + Acetyl-CoA. Tetradecanoyl-CoA + Acetyl-CoA <=> CoA + 3-Oxopalmitoyl-CoA (R03991, EC 2.3.1.16). Catalysed by acetyl-CoA acyltransferase: pcaF_2 (NCTC10697_01828), fadA_2 (NCTC10697_01832), fadA_1 (NCTC10697_01331).
(5) Tetradecanoyl-CoA <=> trans-Tetradec-2-enoyl-CoA. Tetradecanoyl-CoA + FAD <=> trans-Tetradec-2-enoyl-CoA + FADH2 (R03990, EC 1.3.8.7, 1.3.99.-). Catalysed by acyl-CoA dehydrogenase: NCTC10697_01933, NCTC10697_02328, bbsG; acyl-CoA dehydrogenase: fadE.
(6) trans-Tetradec-2-enoyl-CoA <=> (S)-3-Hydroxytetradecanoyl-CoA. (S)-3-Hydroxytetradecanoyl-CoA <=> trans-Tetradec-2-enoyl-CoA + H2O (R04740, EC 4.2.1.17). Catalysed by enoyl-CoA hydratase: echA8_1, echA8_3; 3-hydroxyacyl-CoA dehydrogenase / enoyl-CoA hydratase / 3-hydroxybutyryl-CoA epimerase / enoyl-CoA isomerase: fadB.
(7) (S)-3-Hydroxytetradecanoyl-CoA <=> 3-Oxotetradecanoyl-CoA. (S)-3-Hydroxytetradecanoyl-CoA + NAD+ <=> 3-Oxotetradecanoyl-CoA + NADH (R04739, EC 1.1.1.35). Catalysed by 3-hydroxyacyl-CoA dehydrogenase / enoyl-CoA hydratase / 3-hydroxybutyryl-CoA epimerase / enoyl-CoA isomerase: fadB.
(8) 3-Oxotetradecanoyl-CoA <=> Lauroyl-CoA + Acetyl-CoA. Lauroyl-CoA + Acetyl-CoA <=> CoA + 3-Oxotetradecanoyl-CoA (R03858, EC 2.3.1.16). Catalysed by acetyl-CoA acyltransferase: pcaF_2, fadA_2, fadA_1.
(9) Lauroyl-CoA <=> 2-trans-Dodecenoyl-CoA. Lauroyl-CoA + FAD <=> 2-trans-Dodecenoyl-CoA + FADH2 (R03857, EC 1.3.8.7, 1.3.99.-). Catalysed by acyl-CoA dehydrogenase: NCTC10697_01933, NCTC10697_02328, bbsG; acyl-CoA dehydrogenase: fadE.
(10) 2-trans-Dodecenoyl-CoA <=> (S)-3-Hydroxydodecanoyl-CoA. (S)-3-Hydroxydodecanoyl-CoA <=> 2-trans-Dodecenoyl-CoA + H2O (R04170, EC 4.2.1.17). Catalysed by enoyl-CoA hydratase: echA8_1, echA8_3; 3-hydroxyacyl-CoA dehydrogenase / enoyl-CoA hydratase / 3-hydroxybutyryl-CoA epimerase / enoyl-CoA isomerase: fadB.
(11) (S)-3-Hydroxydodecanoyl-CoA <=> 3-Oxododecanoyl-CoA. (S)-3-Hydroxydodecanoyl-CoA + NAD+ <=> 3-Oxododecanoyl-CoA + NADH + H+ (R04741, EC 1.1.1.35). Catalysed by 3-hydroxyacyl-CoA dehydrogenase / enoyl-CoA hydratase / 3-hydroxybutyryl-CoA epimerase / enoyl-CoA isomerase: fadB.
(12) 3-Oxododecanoyl-CoA <=> Decanoyl-CoA + Acetyl-CoA. Decanoyl-CoA + Acetyl-CoA <=> CoA + 3-Oxododecanoyl-CoA (R04742, EC 2.3.1.16). Catalysed by acetyl-CoA acyltransferase: pcaF_2, fadA_2, fadA_1.
(13) Decanoyl-CoA <=> trans-Dec-2-enoyl-CoA. Decanoyl-CoA + FAD <=> trans-Dec-2-enoyl-CoA + FADH2 (R04754, EC 1.3.8.7, 1.3.99.-). Catalysed by acyl-CoA dehydrogenase: NCTC10697_01933, NCTC10697_02328, bbsG; acyl-CoA dehydrogenase: fadE.
(14) trans-Dec-2-enoyl-CoA <=> (S)-Hydroxydecanoyl-CoA. (S)-Hydroxydecanoyl-CoA <=> trans-Dec-2-enoyl-CoA + H2O (R04744, EC 4.2.1.17). Catalysed by enoyl-CoA hydratase: echA8_1, echA8_3; 3-hydroxyacyl-CoA dehydrogenase / enoyl-CoA hydratase / 3-hydroxybutyryl-CoA epimerase / enoyl-CoA isomerase: fadB.
(15) (S)-Hydroxydecanoyl-CoA <=> 3-Oxodecanoyl-CoA. Reaction R04743. No gene is listed for this step.
(16) 3-Oxodecanoyl-CoA <=> Octanoyl-CoA + Acetyl-CoA. Octanoyl-CoA + Acetyl-CoA <=> CoA + 3-Oxodecanoyl-CoA (R03778, EC 2.3.1.16). Catalysed by acetyl-CoA acyltransferase: pcaF_2, fadA_2, fadA_1.
(17) Octanoyl-CoA <=> trans-Oct-2-enoyl-CoA. Octanoyl-CoA + FAD <=> trans-Oct-2-enoyl-CoA + FADH2 (R03777, EC 1.3.8.7, 1.3.99.-). Catalysed by acyl-CoA dehydrogenase: NCTC10697_01933, NCTC10697_02328, bbsG; acyl-CoA dehydrogenase: fadE.
(18) trans-Oct-2-enoyl-CoA <=> (S)-3-Hydroxyoctanoyl-CoA. (S)-3-Hydroxyoctanoyl-CoA <=> trans-Oct-2-enoyl-CoA + H2O (R04746, EC 4.2.1.17). Catalysed by enoyl-CoA hydratase: echA8_1, echA8_3; 3-hydroxyacyl-CoA dehydrogenase / enoyl-CoA hydratase / 3-hydroxybutyryl-CoA epimerase / enoyl-CoA isomerase: fadB.
(19) (S)-3-Hydroxyoctanoyl-CoA <=> 3-Oxooctanoyl-CoA. (S)-3-Hydroxyoctanoyl-CoA + NAD+ <=> 3-Oxooctanoyl-CoA + NADH + H+ (R04745, EC 1.1.1.35). Catalysed by 3-hydroxyacyl-CoA dehydrogenase / enoyl-CoA hydratase / 3-hydroxybutyryl-CoA epimerase / enoyl-CoA isomerase: fadB.
(20) 3-Oxooctanoyl-CoA <=> Hexanoyl-CoA + Acetyl-CoA. Hexanoyl-CoA + Acetyl-CoA <=> CoA + 3-Oxooctanoyl-CoA (R04747, EC 2.3.1.16). Catalysed by acetyl-CoA acyltransferase: pcaF_2, fadA_2, fadA_1.
(21) Hexanoyl-CoA <=> trans-Hex-2-enoyl-CoA. Hexanoyl-CoA + FAD <=> trans-Hex-2-enoyl-CoA + FADH2 (R04751, EC 1.3.8.1, 1.3.8.7, 1.3.99.-). Catalysed by butyryl-CoA dehydrogenase: NCTC10697_01870; acyl-CoA dehydrogenase: NCTC10697_01933, NCTC10697_02328, bbsG; acyl-CoA dehydrogenase: fadE.
(22) trans-Hex-2-enoyl-CoA <=> (S)-Hydroxyhexanoyl-CoA. (S)-Hydroxyhexanoyl-CoA <=> trans-Hex-2-enoyl-CoA + H2O (R04749, EC 4.2.1.17). Catalysed by enoyl-CoA hydratase: echA8_1, echA8_3; 3-hydroxyacyl-CoA dehydrogenase / enoyl-CoA hydratase / 3-hydroxybutyryl-CoA epimerase / enoyl-CoA isomerase: fadB.
(23) (S)-Hydroxyhexanoyl-CoA <=> 3-Oxohexanoyl-CoA. (S)-Hydroxyhexanoyl-CoA + NAD+ <=> 3-Oxohexanoyl-CoA + NADH + H+ (R04748, EC 1.1.1.35). Catalysed by 3-hydroxyacyl-CoA dehydrogenase / enoyl-CoA hydratase / 3-hydroxybutyryl-CoA epimerase / enoyl-CoA isomerase: fadB.
(24) 3-Oxohexanoyl-CoA <=> Butanoyl-CoA + Acetyl-CoA. Acetyl-CoA + Butanoyl-CoA <=> CoA + 3-Oxohexanoyl-CoA (R01177, EC 2.3.1.16, 2.3.1.9). Catalysed by acetyl-CoA C-acetyltransferase: pcaF_2, fadA_2, thlA1 (NCTC10697_01869), thlA_1 (NCTC10697_01895), bktB (NCTC10697_02607), thlA_2 (NCTC10697_03789), fadI (NCTC10697_03945); acetyl-CoA acyltransferase: pcaF_2, fadA_2, fadA_1.
(25) Butanoyl-CoA <=> Crotonoyl-CoA. Butanoyl-CoA + FAD <=> FADH2 + Crotonoyl-CoA (R01175, EC 1.3.8.1, 1.3.8.7, 1.3.99.-). Catalysed by butyryl-CoA dehydrogenase: NCTC10697_01870; acyl-CoA dehydrogenase: NCTC10697_01933, NCTC10697_02328, bbsG; acyl-CoA dehydrogenase: fadE.
(26) Crotonoyl-CoA <=> (S)-3-Hydroxybutanoyl-CoA. (S)-3-Hydroxybutanoyl-CoA <=> Crotonoyl-CoA + H2O (R03026, EC 4.2.1.17). Catalysed by enoyl-CoA hydratase: echA8_1, echA8_3; 3-hydroxyacyl-CoA dehydrogenase / enoyl-CoA hydratase / 3-hydroxybutyryl-CoA epimerase / enoyl-CoA isomerase: fadB.
(27) (S)-3-Hydroxybutanoyl-CoA <=> Acetoacetyl-CoA. (S)-3-Hydroxybutanoyl-CoA + NAD+ <=> Acetoacetyl-CoA + NADH + H+ (R01975, EC 1.1.1.35). Catalysed by 3-hydroxyacyl-CoA dehydrogenase / enoyl-CoA hydratase / 3-hydroxybutyryl-CoA epimerase / enoyl-CoA isomerase: fadB.
(28) Acetoacetyl-CoA <=> Acetyl-CoA. 2 Acetyl-CoA <=> CoA + Acetoacetyl-CoA (R00238, EC 2.3.1.16, 2.3.1.9). Catalysed by acetyl-CoA C-acetyltransferase: pcaF_2, fadA_2, thlA1, thlA_1, bktB, thlA_2, fadI; acetyl-CoA acyltransferase: pcaF_2, fadA_2, fadA_1.

Citrate cycle (TCA cycle, Krebs cycle) (module M00009, complete in this genome):
(1) Acetyl-CoA + Oxaloacetate <=> Citrate. Citrate + CoA <=> Acetyl-CoA + H2O + Oxaloacetate (R00351, EC 2.3.3.1, 2.3.3.5). Catalysed by citrate synthase: gltA (NCTC10697_01469); 2-methylcitrate synthase: prpC (NCTC10697_01187).
(2) Citrate <=> Isocitrate. Citrate <=> cis-Aconitate + H2O (R01325, EC 4.2.1.3). Catalysed by aconitate hydratase: acnA (NCTC10697_01622); aconitate hydratase 2 / 2-methylisocitrate dehydratase: acnB (NCTC10697_03191). Then: Isocitrate <=> cis-Aconitate + H2O (R01900, EC 4.2.1.3). Catalysed by aconitate hydratase: acnA; aconitate hydratase 2 / 2-methylisocitrate dehydratase: acnB. Alternatively: Citrate <=> Isocitrate (R01324, EC 4.2.1.3). Catalysed by aconitate hydratase: acnA; aconitate hydratase 2 / 2-methylisocitrate dehydratase: acnB.
(3) Isocitrate <=> 2-Oxoglutarate. Isocitrate + NADP+ <=> Oxalosuccinate + NADPH + H+ (R01899, EC 1.1.1.42). Catalysed by isocitrate dehydrogenase: icd2 (NCTC10697_01524), icd (NCTC10697_01525). Then: Oxalosuccinate <=> 2-Oxoglutarate + CO2 (R00268, EC 1.1.1.42). Catalysed by isocitrate dehydrogenase: icd2, icd. Alternatively: Isocitrate + NADP+ <=> 2-Oxoglutarate + CO2 + NADPH + H+ (R00267, EC 1.1.1.42). Catalysed by isocitrate dehydrogenase: icd2, icd.
(4) 2-Oxoglutarate + Enzyme N6-(lipoyl)lysine => [Dihydrolipoyllysine-residue succinyltransferase] S-succinyldihydrolipoyllysine. 2-Oxoglutarate + Thiamin diphosphate <=> 3-Carboxy-1-hydroxypropyl-ThPP + CO2 (R00621, EC 1.2.4.2). Catalysed by 2-oxoglutarate dehydrogenase E1 component: sucA (NCTC10697_01475). Then: 3-Carboxy-1-hydroxypropyl-ThPP + Enzyme N6-(lipoyl)lysine <=> [Dihydrolipoyllysine-residue succinyltransferase] S-succinyldihydrolipoyllysine + Thiamin diphosphate (R03316, EC 1.2.4.2). Catalysed by 2-oxoglutarate dehydrogenase E1 component: sucA. Alternatively: 2-Oxoglutarate + Enzyme N6-(lipoyl)lysine <=> [Dihydrolipoyllysine-residue succinyltransferase] S-succinyldihydrolipoyllysine + CO2 (R01700, EC 1.2.4.2). Catalysed by 2-oxoglutarate dehydrogenase E1 component: sucA.
(5) [Dihydrolipoyllysine-residue succinyltransferase] S-succinyldihydrolipoyllysine => Succinyl-CoA + Enzyme N6-(dihydrolipoyl)lysine. Succinyl-CoA + Enzyme N6-(dihydrolipoyl)lysine <=> CoA + [Dihydrolipoyllysine-residue succinyltransferase] S-succinyldihydrolipoyllysine (R02570, EC 2.3.1.61). Catalysed by 2-oxoglutarate dehydrogenase E2 component (dihydrolipoamide succinyltransferase): sucB (NCTC10697_01476).
(6) Enzyme N6-(dihydrolipoyl)lysine <=> Enzyme N6-(lipoyl)lysine. Enzyme N6-(dihydrolipoyl)lysine + NAD+ <=> Enzyme N6-(lipoyl)lysine + NADH + H+ (R07618, EC 1.8.1.4). Catalysed by dihydrolipoyl dehydrogenase: lpdG (NCTC10697_01477), lpdV (NCTC10697_02847).
(7) Succinyl-CoA <=> Succinate. ATP + Succinate + CoA <=> ADP + Orthophosphate + Succinyl-CoA (R00405, EC 6.2.1.5). Catalysed by succinyl-CoA synthetase alpha subunit: sucD (NCTC10697_01480); succinyl-CoA synthetase beta subunit: sucC (NCTC10697_01479). Alternatively: Succinyl-CoA + Acetate <=> Acetyl-CoA + Succinate (R10343, EC 2.8.3.18). Catalysed by succinyl-CoA:acetate CoA-transferase: scpC (NCTC10697_04416).
(8) Succinate <=> Fumarate. Quinone + Succinate <=> Hydroquinone + Fumarate (R02164, EC 1.3.5.1). Catalysed by succinate dehydrogenase flavoprotein subunit: sdhA (NCTC10697_01472); succinate dehydrogenase iron-sulfur subunit: sdhB (NCTC10697_01473); succinate dehydrogenase cytochrome b subunit: sdhC (NCTC10697_01470); succinate dehydrogenase membrane anchor subunit: sdhD (NCTC10697_01471).
(9) Fumarate <=> (S)-Malate. (S)-Malate <=> Fumarate + H2O (R01082, EC 4.2.1.2). Catalysed by fumarate hydratase, class I: fumA (NCTC10697_03241); fumarate hydratase, class II: fumC-1 (NCTC10697_01547), fumC_2 (NCTC10697_03646).
(10) (S)-Malate <=> Oxaloacetate. (S)-Malate + Quinone <=> Oxaloacetate + Hydroquinone (R00361, EC 1.1.5.4). Catalysed by malate dehydrogenase (quinone): mqo2 (NCTC10697_00814), mqo_2 (NCTC10697_02636).

De novo purine biosynthesis, PRPP + glutamine => IMP (module M00048, complete in this genome):
(1) 5-Phospho-alpha-D-ribose 1-diphosphate + L-Glutamine <=> 5-Phosphoribosylamine. 5-Phosphoribosylamine + Diphosphate + L-Glutamate <=> L-Glutamine + 5-Phospho-alpha-D-ribose 1-diphosphate + H2O (R01072, EC 2.4.2.14). Catalysed by amidophosphoribosyltransferase: purF (NCTC10697_02590).
(2) 5-Phosphoribosylamine <=> 5'-Phosphoribosylglycinamide. ATP + 5-Phosphoribosylamine + Glycine <=> ADP + Orthophosphate + 5'-Phosphoribosylglycinamide (R04144, EC 6.3.4.13). Catalysed by phosphoribosylamine---glycine ligase: purD (NCTC10697_03986).
(3) 5'-Phosphoribosylglycinamide <=> 5'-Phosphoribosyl-N-formylglycinamide. 10-Formyltetrahydrofolate + 5'-Phosphoribosylglycinamide <=> Tetrahydrofolate + 5'-Phosphoribosyl-N-formylglycinamide (R04325, EC 2.1.2.2). Catalysed by phosphoribosylglycinamide formyltransferase 1: purN (NCTC10697_01142). Alternatively: Formate + ATP + 5'-Phosphoribosylglycinamide <=> ADP + Orthophosphate + 5'-Phosphoribosyl-N-formylglycinamide (R06974, EC 6.3.1.21). Catalysed by phosphoribosylglycinamide formyltransferase 2: purT (NCTC10697_03526).
(4) 5'-Phosphoribosyl-N-formylglycinamide <=> 2-(Formamido)-N1-(5'-phosphoribosyl)acetamidine. ATP + 5'-Phosphoribosyl-N-formylglycinamide + L-Glutamine + H2O <=> ADP + Orthophosphate + 2-(Formamido)-N1-(5'-phosphoribosyl)acetamidine + L-Glutamate (R04463, EC 6.3.5.3). Catalysed by phosphoribosylformylglycinamidine synthase: purL (NCTC10697_03534).
(5) 2-(Formamido)-N1-(5'-phosphoribosyl)acetamidine <=> Aminoimidazole ribotide. ATP + 2-(Formamido)-N1-(5'-phosphoribosyl)acetamidine <=> ADP + Orthophosphate + Aminoimidazole ribotide (R04208, EC 6.3.3.1). Catalysed by phosphoribosylformylglycinamidine cyclo-ligase: purM (NCTC10697_01143).
(6) Aminoimidazole ribotide <=> 5-Carboxyamino-1-(5-phospho-D-ribosyl)imidazole. ATP + Aminoimidazole ribotide + HCO3- <=> ADP + Orthophosphate + 5-Carboxyamino-1-(5-phospho-D-ribosyl)imidazole (R07404, EC 6.3.4.18). Catalysed by 5-(carboxyamino)imidazole ribonucleotide synthase: purK (NCTC10697_04433).
(7) 5-Carboxyamino-1-(5-phospho-D-ribosyl)imidazole <=> 1-(5-Phospho-D-ribosyl)-5-amino-4-imidazolecarboxylate (R07405, EC 5.4.99.18). Catalysed by 5-(carboxyamino)imidazole ribonucleotide mutase: purE (NCTC10697_04434).
(8) 1-(5-Phospho-D-ribosyl)-5-amino-4-imidazolecarboxylate <=> 1-(5'-Phosphoribosyl)-5-amino-4-(N-succinocarboxamide)-imidazole. ATP + 1-(5-Phospho-D-ribosyl)-5-amino-4-imidazolecarboxylate + L-Aspartate <=> ADP + Orthophosphate + 1-(5'-Phosphoribosyl)-5-amino-4-(N-succinocarboxamide)-imidazole (R04591, EC 6.3.2.6). Catalysed by phosphoribosylaminoimidazole-succinocarboxamide synthase: purC (NCTC10697_01358).
(9) 1-(5'-Phosphoribosyl)-5-amino-4-(N-succinocarboxamide)-imidazole <=> 1-(5'-Phosphoribosyl)-5-amino-4-imidazolecarboxamide. 1-(5'-Phosphoribosyl)-5-amino-4-(N-succinocarboxamide)-imidazole <=> Fumarate + 1-(5'-Phosphoribosyl)-5-amino-4-imidazolecarboxamide (R04559, EC 4.3.2.2). Catalysed by adenylosuccinate lyase: purB (NCTC10697_01520).
(10) 1-(5'-Phosphoribosyl)-5-amino-4-imidazolecarboxamide <=> 1-(5'-Phosphoribosyl)-5-formamido-4-imidazolecarboxamide. 10-Formyltetrahydrofolate + 1-(5'-Phosphoribosyl)-5-amino-4-imidazolecarboxamide <=> Tetrahydrofolate + 1-(5'-Phosphoribosyl)-5-formamido-4-imidazolecarboxamide (R04560, EC 2.1.2.3). Catalysed by phosphoribosylaminoimidazolecarboxamide formyltransferase / IMP cyclohydrolase: purH (NCTC10697_03985).
(11) 1-(5'-Phosphoribosyl)-5-formamido-4-imidazolecarboxamide <=> IMP. IMP + H2O <=> 1-(5'-Phosphoribosyl)-5-formamido-4-imidazolecarboxamide (R01127, EC 3.5.4.10). Catalysed by phosphoribosylaminoimidazolecarboxamide formyltransferase / IMP cyclohydrolase: purH.

Pentose phosphate pathway (Pentose phosphate cycle) (module M00004, complete in this genome):
(1) beta-D-Glucose 6-phosphate <=> D-Glucono-1,5-lactone 6-phosphate. beta-D-Glucose 6-phosphate + NADP+ <=> D-Glucono-1,5-lactone 6-phosphate + NADPH + H+ (R02736, EC 1.1.1.363, 1.1.1.49). Catalysed by glucose-6-phosphate 1-dehydrogenase: zwf_1 (NCTC10697_03102), zwf_2 (NCTC10697_03360). Alternatively: beta-D-Glucose 6-phosphate + NAD+ <=> D-Glucono-1,5-lactone 6-phosphate + NADH + H+ (R10907, EC 1.1.1.363). Catalysed by glucose-6-phosphate 1-dehydrogenase: zwf_1, zwf_2.
(2) D-Glucono-1,5-lactone 6-phosphate <=> 6-Phospho-D-gluconate. D-Glucono-1,5-lactone 6-phosphate + H2O <=> 6-Phospho-D-gluconate (R02035, EC 3.1.1.31). Catalysed by 6-phosphogluconolactonase: pgl (NCTC10697_03359); 6-phosphogluconolactonase: pggL (NCTC10697_02013).
(3) 6-Phospho-D-gluconate <=> D-Ribulose 5-phosphate. 6-Phospho-D-gluconate + NADP+ <=> D-Ribulose 5-phosphate + CO2 + NADPH + H+ (R01528, EC 1.1.1.44). Catalysed by 6-phosphogluconate dehydrogenase: yqjI_2 (NCTC10697_03103). Alternatively: 6-Phospho-D-gluconate + NAD+ <=> D-Ribulose 5-phosphate + CO2 + NADH + H+ (R10221, EC 1.1.1.343). Catalysed by 6-phosphogluconate dehydrogenase: yqjI_2.
(4) D-Ribulose 5-phosphate <=> D-Xylulose 5-phosphate (R01529, EC 5.1.3.1). Catalysed by ribulose-phosphate 3-epimerase: rpe (NCTC10697_00473).
(5) From the product of step 3: D-Ribulose 5-phosphate <=> D-Ribose 5-phosphate. D-Ribose 5-phosphate <=> D-Ribulose 5-phosphate (R01056, EC 5.3.1.6). Catalysed by ribose 5-phosphate isomerase A: rpiA (NCTC10697_00236).
(6) D-Ribose 5-phosphate + D-Xylulose 5-phosphate <=> Sedoheptulose 7-phosphate + D-Glyceraldehyde 3-phosphate. Sedoheptulose 7-phosphate + D-Glyceraldehyde 3-phosphate <=> D-Ribose 5-phosphate + D-Xylulose 5-phosphate (R01641, EC 2.2.1.1). Catalysed by transketolase: tktA (NCTC10697_00345), dxs_2 (NCTC10697_01730), tktB (NCTC10697_01731).
(7) Sedoheptulose 7-phosphate + D-Glyceraldehyde 3-phosphate <=> D-Erythrose 4-phosphate + D-Fructose 6-phosphate (R08575, EC 2.2.1.2). Catalysed by transaldolase: tal (NCTC10697_01787).
(8) D-Erythrose 4-phosphate + D-Xylulose 5-phosphate <=> D-Fructose 6-phosphate + D-Glyceraldehyde 3-phosphate. D-Fructose 6-phosphate + D-Glyceraldehyde 3-phosphate <=> D-Erythrose 4-phosphate + D-Xylulose 5-phosphate (R01067, EC 2.2.1.1). Catalysed by transketolase: tktA, dxs_2, tktB.
(9) D-Fructose 6-phosphate <=> alpha-D-Glucose 6-phosphate. alpha-D-Glucose 6-phosphate <=> D-Fructose 6-phosphate (R13199, EC 5.3.1.9). Catalysed by glucose-6-phosphate isomerase: pgi (NCTC10697_03787).
